Cofactor and Prosthetic Group Biosynthesis in an organism or community that the file does not name
Subsystem of 251226_iABA974_updated_ETC (AzizBenA/iABA974_SoF1_GEM), a genome-scale metabolic model of an organism or community that the file does not name. It holds 113 reactions and 87 genes.
The model file names no subsystems; reactions are grouped by the subsystem or pathway that their identifiers have in BiGG, VMH, KEGG or MetaCyc, so a group may be only a fragment of its pathway.

- Chorismate + L-Glutamine -> 4-amino-4-deoxychorismate + L-Glutamate in the cytosol. 4-amino-4-deoxychorismate synthase (EC 2.6.1.85), encoded by AAFOLC_14980 or AAFOLC_16655 or (AAFOLC_14980 and AAFOLC_16655).
- 4-amino-4-deoxychorismate -> 4-Aminobenzoate + H+ + Pyruvate in the cytosol. 4-aminobenzoate synthase (EC 4.1.3.38), no gene assigned.
- 4-Aminobenzoate + 6-hydroxymethyl-dihydropterin pyrophosphate -> Dihydropteroate + Diphosphate in the cytosol. Dihydropteroate synthase (EC 2.5.1.15), encoded by AAFOLC_09010.
- ATP + Dihydropteroate + L-Glutamate -> ADP + 7,8-Dihydrofolate + H+ + Phosphate in the cytosol. Dihydrofolate synthase (EC 6.3.2.12, 6.3.2.17), encoded by AAFOLC_22475.
- 7,8-Dihydrofolate + H+ + Nicotinamide adenine dinucleotide phosphate - reduced <-> Nicotinamide adenine dinucleotide phosphate + 5,6,7,8-Tetrahydrofolate in the cytosol. Dihydrofolate reductase (EC 1.5.1.3), encoded by AAFOLC_06030 or AAFOLC_17590.
- Glyceraldehyde 3-phosphate + H+ + Pyruvate -> CO2 + 1-deoxy-D-xylulose 5-phosphate in the cytosol. 1-deoxy-D-xylulose 5-phosphate synthase (EC 2.2.1.7), encoded by AAFOLC_18445.
- 1-deoxy-D-xylulose 5-phosphate + H+ + Nicotinamide adenine dinucleotide phosphate - reduced -> 2-C-methyl-D-erythritol 4-phosphate + Nicotinamide adenine dinucleotide phosphate in the cytosol. 1-deoxy-D-xylulose reductoisomerase (EC 1.1.1.267), encoded by AAFOLC_15785.
- 2-C-methyl-D-erythritol 4-phosphate + CTP + H+ -> 4-(cytidine 5'-diphospho)-2-C-methyl-D-erythritol + Diphosphate in the cytosol. 2-C-methyl-D-erythritol 4-phosphate cytidylyltransferase (EC 2.7.7.60), encoded by AAFOLC_15080.
- 4-(cytidine 5'-diphospho)-2-C-methyl-D-erythritol + ATP -> 2-phospho-4-(cytidine 5'-diphospho)-2-C-methyl-D-erythritol + ADP + H+ in the cytosol. 4-(cytidine 5'-diphospho)-2-C-methyl-D-erythritol kinase (EC 2.7.1.148), encoded by AAFOLC_22080.
- 2-phospho-4-(cytidine 5'-diphospho)-2-C-methyl-D-erythritol -> 2-C-methyl-D-erythritol 2,4-cyclodiphosphate + CMP in the cytosol. 2-C-methyl-D-erythritol 2,4-cyclodiphosphate synthase (EC 4.6.1.12), encoded by AAFOLC_15080.
- 2-C-methyl-D-erythritol 2,4-cyclodiphosphate + Nicotinamide adenine dinucleotide - reduced -> 1-hydroxy-2-methyl-2-(E)-butenyl 4-diphosphate + H2O + Nicotinamide adenine dinucleotide in the cytosol. 2C-methyl-D-erythritol 2,4 cyclodiphosphate dehydratase, encoded by AAFOLC_03380.
- 1-hydroxy-2-methyl-2-(E)-butenyl 4-diphosphate + H+ + Nicotinamide adenine dinucleotide - reduced -> Dimethylallyl diphosphate + H2O + Nicotinamide adenine dinucleotide in the cytosol. 1-hydroxy-2-methyl-2-(E)-butenyl 4-diphosphate reductase (dmpp) (EC 1.17.1.2), encoded by AAFOLC_06390 or AAFOLC_20740.
- Dimethylallyl diphosphate + Isopentenyl diphosphate -> Geranyl diphosphate + Diphosphate in the cytosol. Dimethylallyltranstransferase (EC 2.5.1.1), encoded by AAFOLC_07880 or AAFOLC_11525.
- Geranyl diphosphate + Isopentenyl diphosphate -> Farnesyl diphosphate + Diphosphate in the cytosol. Geranyltranstransferase (EC 2.5.1.10), encoded by AAFOLC_07880 or AAFOLC_11525.
- Farnesyl diphosphate + H2O + Protoheme -> Heme O C49H56FeN4O5 + Diphosphate in the cytosol. Heme O synthase (EC 2.5.1.-), encoded by AAFOLC_13170.
- Farnesyl diphosphate + 5 Isopentenyl diphosphate -> All-trans-Octaprenyl diphosphate + 5 Diphosphate in the cytosol. Octaprenyl pyrophosphate synthase (EC 2.5.1.90), encoded by AAFOLC_07880.
- 1,4-Dihydroxy-2-naphthoate + All-trans-Octaprenyl diphosphate -> 2-Demethylmenaquinone 8 + CO2 + H+ + Diphosphate in the cytosol. 1,4-dihydroxy-2-naphthoate octaprenyltransferase, no gene assigned.
- 2-Demethylmenaquinone 8 + S-Adenosyl-L-methionine -> S-Adenosyl-L-homocysteine + H+ + Menaquinone 8 in the cytosol. S-adenosylmethione:2-demethylmenaquinone methyltransferase, encoded by AAFOLC_21340.
- 4-Hydroxybenzoate + All-trans-Octaprenyl diphosphate -> 3-Octaprenyl-4-hydroxybenzoate + Diphosphate in the cytosol. Hydroxybenzoate octaprenyltransferase (EC 2.5.1.39), no gene assigned.
- 3-Octaprenyl-4-hydroxybenzoate + H+ -> 2-Octaprenylphenol + CO2 in the cytosol. Octaprenyl-hydroxybenzoate decarboxylase (EC 4.1.1.98), encoded by AAFOLC_16890 or AAFOLC_16915 or (AAFOLC_16890 and AAFOLC_16915).
- 2-Octaprenylphenol + 0.5 O2 -> 2-Octaprenyl-6-hydroxyphenol in the cytosol. 2-Octaprenylphenol hydroxylase, encoded by AAFOLC_21335.
- Isopentenyl diphosphate <-> Dimethylallyl diphosphate in the cytosol. Isopentenyl-diphosphate D-isomerase (EC 5.3.3.2), encoded by AAFOLC_17260.
- 1-hydroxy-2-methyl-2-(E)-butenyl 4-diphosphate + H+ + Nicotinamide adenine dinucleotide - reduced -> H2O + Isopentenyl diphosphate + Nicotinamide adenine dinucleotide in the cytosol. 1-hydroxy-2-methyl-2-(E)-butenyl 4-diphosphate reductase (ipdp) (EC 1.17.1.2), encoded by AAFOLC_06390 or AAFOLC_20740.
- 1-deoxy-D-xylulose 5-phosphate + Nicotinamide adenine dinucleotide + O-Phospho-4-hydroxy-L-threonine -> CO2 + 2 H2O + H+ + Nicotinamide adenine dinucleotide - reduced + Pyridoxine 5'-phosphate + Phosphate in the cytosol. Pyridoxine 5'-phosphate synthase, encoded by AAFOLC_15200 or AAFOLC_21480 or (AAFOLC_15200 and AAFOLC_21480).
- O2 + Pyridoxine 5'-phosphate -> Hydrogen peroxide + Pyridoxal 5'-phosphate in the cytosol. Pyridoxine 5'-phosphate oxidase (EC 1.4.3.5), encoded by AAFOLC_09535.
- D-Alanine + Pyridoxal 5'-phosphate -> Pyridoxamine 5'-phosphate + Pyruvate in the cytosol. D-alanine transaminase, encoded by AAFOLC_15865.
- H2O + Pyridoxamine 5'-phosphate -> Phosphate + Pyridoxamine in the cytosol. Hypothetical enyme (EC 3.1.3.74), no gene assigned.
- ATP + Pyridoxamine -> ADP + H+ + Pyridoxamine 5'-phosphate in the cytosol. Pyridoxamine kinase (EC 2.7.1.35), encoded by AAFOLC_06630.
- H2O + O2 + Pyridoxamine 5'-phosphate -> Hydrogen peroxide + Ammonium + Pyridoxal 5'-phosphate in the cytosol. Pyridoxamine 5'-phosphate oxidase (EC 1.4.3.5), encoded by AAFOLC_09535.
- L-Alanine + Pyridoxal 5'-phosphate -> Pyridoxamine 5'-phosphate + Pyruvate in the cytosol. Alanine transaminase, encoded by AAFOLC_15865.
- Chorismate <-> 4-Hydroxybenzoate + Pyruvate in the cytosol. Chorismate pyruvate lyase (EC 4.1.3.40), no gene assigned.
- ATP + L-Cysteine + 1-deoxy-D-xylulose 5-phosphate + L-Tyrosine -> 4-Hydroxy-benzyl alcohol + 4-Methyl-5-(2-phosphoethyl)-thiazole + L-Alanine + AMP + CO2 + H2O + H+ + Diphosphate in the cytosol. Thiazole phosphate synthesis, encoded by AAFOLC_04550 or AAFOLC_15835 or AAFOLC_22125.
- 2-Methyl-4-amino-5-hydroxymethylpyrimidine diphosphate + 4-Methyl-5-(2-phosphoethyl)-thiazole + H+ -> Diphosphate + Thiamin monophosphate in the cytosol. Thiamine-phosphate diphosphorylase (EC 2.5.1.3), encoded by AAFOLC_04125.
- ATP + Thiamin monophosphate -> ADP + Thiamine diphosphate in the cytosol. Thiamine-phosphate kinase (EC 2.7.4.16), encoded by AAFOLC_15835.
- ATP + L-Cysteine + L-Glutamate -> ADP + Gamma-L-Glutamyl-L-cysteine + H+ + Phosphate in the cytosol. Gamma-glutamylcysteine synthetase (EC 6.3.2.2), encoded by AAFOLC_17035.
- ATP + Gamma-L-Glutamyl-L-cysteine + Glycine -> ADP + Reduced glutathione + H+ + Phosphate in the cytosol. Glutathione synthetase (EC 6.3.2.3), encoded by AAFOLC_22380.
- Oxidized glutathione + H+ + Nicotinamide adenine dinucleotide phosphate - reduced <-> 2 Reduced glutathione + Nicotinamide adenine dinucleotide phosphate in the cytosol. Glutathione oxidoreductase (EC 1.8.1.7), encoded by AAFOLC_09825.
- ATP + L-Glutamate + TRNA (Glu) -> AMP + L-Glutamyl-tRNA(Glu) + Diphosphate in the cytosol. Glutamyl-tRNA synthetase (EC 6.1.1.17, 6.1.1.24), encoded by AAFOLC_09595 or AAFOLC_15020 or AAFOLC_18375.
- L-Glutamyl-tRNA(Glu) + H+ + Nicotinamide adenine dinucleotide phosphate - reduced -> L-Glutamate 1-semialdehyde + Nicotinamide adenine dinucleotide phosphate + TRNA (Glu) in the cytosol. Glutamyl-tRNA reductase (EC 1.2.1.70), no gene assigned.
- L-Glutamate 1-semialdehyde <-> 5-Amino-4-oxopentanoate in the cytosol. Glutamate-1-semialdehyde aminotransferase (EC 5.4.3.8), no gene assigned.
- 2 5-Amino-4-oxopentanoate -> 2 H2O + H+ + Porphobilinogen in the cytosol. Porphobilinogen synthase (EC 4.2.1.24), encoded by AAFOLC_15525.
- H2O + 4 Porphobilinogen -> Hydroxymethylbilane + 4 Ammonium in the cytosol. Hydroxymethylbilane synthase (EC 2.5.1.61, 4.3.1.8), encoded by AAFOLC_07560.
- Hydroxymethylbilane -> H2O + Uroporphyrinogen III in the cytosol. Uroporphyrinogen-III synthase (EC 4.2.1.75), no gene assigned.
- 2 S-Adenosyl-L-methionine + Uroporphyrinogen III -> 2 S-Adenosyl-L-homocysteine + Dihydrosirohydrochlorin + H+ in the cytosol. Uroporphyrinogen methyltransferase (EC 2.1.1.107), encoded by AAFOLC_09210.
- Dihydrosirohydrochlorin + Nicotinamide adenine dinucleotide -> H+ + Nicotinamide adenine dinucleotide - reduced + Sirohydrochlorin in the cytosol. Sirohydrochlorin dehydrogenase (NAD) (EC 1.3.1.76), encoded by AAFOLC_09210.
- Fe2+ + Sirohydrochlorin -> 3 H+ + Siroheme in the cytosol. Sirohydrochlorin ferrochelatase (EC 4.99.1.4), encoded by AAFOLC_09210.
- 4 H+ + Uroporphyrinogen III -> 4 CO2 + Coproporphyrinogen III in the cytosol. Uroporphyrinogen decarboxylase (uroporphyrinogen III) (EC 4.1.1.37), encoded by AAFOLC_03285.
- Coproporphyrinogen III + 2 H+ + O2 -> 2 CO2 + 2 H2O + Protoporphyrinogen IX in the cytosol. Coproporphyrinogen oxidase (O2 required) (EC 1.3.3.3), encoded by AAFOLC_06450.
- 2 S-Adenosyl-L-methionine + Coproporphyrinogen III -> 2 CO2 + 2 5'-Deoxyadenosine + 2 L-Methionine + Protoporphyrinogen IX in the cytosol. Oxygen Independent coproporphyrinogen-III oxidase (EC 1.3.98.3, 1.3.99.22), encoded by AAFOLC_02875 or AAFOLC_19440.
- 5'-Deoxyadenosine + H2O -> 5'-deoxyribose + Adenine in the cytosol. 5'-deoxyadenosine nuclosidase, no gene assigned.
- L-Glutamate + 2-Oxo-3-hydroxy-4-phosphobutanoate <-> 2-Oxoglutarate + O-Phospho-4-hydroxy-L-threonine in the cytosol. O-Phospho-4-hydroxy-L-threonine:2-oxoglutarate aminotransferase (EC 2.6.1.52), no gene assigned.
- H2O + O-Phospho-4-hydroxy-L-threonine -> 4-Hydroxy-L-threonine + Phosphate in the cytosol. 4-Hydroxy-L-threonine synthase (EC 4.2.3.1), encoded by AAFOLC_14490.
- 4-Hydroxy-L-threonine + ATP -> ADP + H+ + O-Phospho-4-hydroxy-L-threonine in the cytosol. 4-Hydroxy-L-threonine kinase (EC 2.7.1), no gene assigned.
- Adenosyl cobinamide + ATP -> Adenosyl cobinamide phosphate + ADP + H+ in the cytosol. Adenosyl cobinamide kinase (EC 2.7.1.156), encoded by AAFOLC_14565.
- 2-Demethylmenaquinol 8 + S-Adenosyl-L-methionine -> S-Adenosyl-L-homocysteine + H+ + Menaquinol 8 in the cytosol. S-adenosylmethione:2-demthylmenaquinole methyltransferase (menaquinone 8) (EC 2.1.1.163), encoded by AAFOLC_21340.
- 5-amino-1-(5-phospho-D-ribosyl)imidazole + H2O + Nicotinamide adenine dinucleotide -> 4-Amino-2-methyl-5-phosphomethylpyrimidine + 2 Formate + 3 H+ + Nicotinamide adenine dinucleotide - reduced in the cytosol. 4-amino-2-methyl-5-phosphomethylpyrimidine synthetase, encoded by AAFOLC_13710.
- 4-Amino-2-methyl-5-phosphomethylpyrimidine + ATP -> 2-Methyl-4-amino-5-hydroxymethylpyrimidine diphosphate + ADP in the cytosol. Phosphomethylpyrimidine kinase (EC 2.7.4.7), encoded by AAFOLC_13495.
- L-Aspartate + Fumarate -> H+ + Iminoaspartate + Succinate in the cytosol. L-aspartate oxidase (EC 1.5.99), encoded by AAFOLC_00365.
- Dihydroxyacetone phosphate + Iminoaspartate -> 2 H2O + Phosphate + Quinolinate in the cytosol. Quinolinate synthase (EC 2.5.1.72), encoded by AAFOLC_00370.
- 2 H+ + 5-Phospho-alpha-D-ribose 1-diphosphate + Quinolinate -> CO2 + Nicotinate D-ribonucleotide + Diphosphate in the cytosol. Nicotinate-nucleotide diphosphorylase (carboxylating) (EC 2.4.2.19), encoded by AAFOLC_00360 or AAFOLC_06670.
- L-Aspartate + O2 -> Hydrogen peroxide + H+ + Iminoaspartate in the cytosol. L-aspartate oxidase (EC 1.4.3.16), encoded by AAFOLC_00365.
- Dethiobiotin + 2 Sulfur <-> Biotin + Hydrogen sulfide in the cytosol. Biotin synthase (EC 2.8.1.6), encoded by AAFOLC_10765.
- S-Adenosyl-L-methionine + Dethiobiotin + Sulfur -> Biotin + 5'-Deoxyadenosine + H+ + L-Methionine in the cytosol. Biotin synthase (EC 2.8.1.6), encoded by AAFOLC_10765.
- D-Ribulose 5-phosphate -> 3,4-dihydroxy-2-butanone 4-phosphate + Formate + H+ in the cytosol. 3,4-Dihydroxy-2-butanone-4-phosphate synthase (EC 4.1.99.12), encoded by AAFOLC_01495 or AAFOLC_17250.
- 4-(1-D-Ribitylamino)-5-aminouracil + 3,4-dihydroxy-2-butanone 4-phosphate -> 6,7-Dimethyl-8-(1-D-ribityl)lumazine + 2 H2O + Phosphate in the cytosol. Riboflavin synthase (EC 2.5.1.78, 2.5.1.9), encoded by AAFOLC_15850.
- 2 6,7-Dimethyl-8-(1-D-ribityl)lumazine -> 4-(1-D-Ribitylamino)-5-aminouracil + Riboflavin in the cytosol. Riboflavin synthase (EC 2.5.1.9), encoded by AAFOLC_15850.
- H+ + Nicotinamide adenine dinucleotide phosphate - reduced + Riboflavin -> Nicotinamide adenine dinucleotide phosphate + Reduced riboflavin in the cytosol. Flavin reductase (EC 1.5.1.30, 1.5.1.41), encoded by AAFOLC_19580.
- ATP + Riboflavin -> ADP + FMN + H+ in the cytosol. Riboflavin kinase (EC 2.7.1.26), encoded by AAFOLC_02705.
- ATP + FMN + H+ -> Flavin adenine dinucleotide oxidized + Diphosphate in the cytosol. FMN adenylyltransferase (EC 2.7.7.2), encoded by AAFOLC_02705.
- FMN + H+ + Nicotinamide adenine dinucleotide phosphate - reduced -> Reduced FMN + Nicotinamide adenine dinucleotide phosphate in the cytosol. FMN reductase (EC 1.5.1.-, 1.5.1.38, 1.5.1.39), encoded by AAFOLC_18105 or AAFOLC_19580.
- H+ + O-Succinylbenzoyl-CoA -> 1,4-dihydroxy-2-napthoyl-CoA + H2O in the cytosol. 1,4-dihydroxy-2-napthoyl-CoA synthase, encoded by AAFOLC_17880.
- 1,4-dihydroxy-2-napthoyl-CoA + H2O -> Coenzyme A + 1,4-Dihydroxy-2-naphthoate + H+ in the cytosol. 1,4-dihydroxy-2-napthoyl-CoA thioesterase, no gene assigned.
- D-Erythrose 4-phosphate + H2O + Nicotinamide adenine dinucleotide <-> 4-Phospho-D-erythronate + 2 H+ + Nicotinamide adenine dinucleotide - reduced in the cytosol. Erythrose 4-phosphate dehydrogenase (EC 1.2.1.72), encoded by AAFOLC_09465.
- 4-Phospho-D-erythronate + Nicotinamide adenine dinucleotide <-> H+ + Nicotinamide adenine dinucleotide - reduced + 2-Oxo-3-hydroxy-4-phosphobutanoate in the cytosol. Erythronate 4-phosphate (4per) dehydrogenase (EC 1.1.1.290), encoded by AAFOLC_06975.
- Flavin adenine dinucleotide oxidized + H+ + Nicotinamide adenine dinucleotide phosphate - reduced -> Flavin adenine dinucleotide reduced + Nicotinamide adenine dinucleotide phosphate in the cytosol. FAD reductase (EC 1.5.1.30, 1.5.1.45), encoded by AAFOLC_19580.
- Fe2+ + Protoporphyrin -> 2 H+ + Protoheme in the cytosol. Ferrochelatase (EC 4.99.1.1), encoded by AAFOLC_05645.
- ATP + GDP -> AMP + H+ + Guanosine 3',5'-bis(diphosphate) in the cytosol. GDP diphosphokinase (EC 2.7.6.5), encoded by AAFOLC_15205.
- H2O + Guanosine 3',5'-bis(diphosphate) -> GDP + Diphosphate in the cytosol. Guanosine-3',5'-bis(diphosphate) 3'-diphosphatase (EC 3.1.7.2), encoded by AAFOLC_14895 or AAFOLC_15205.
- Reduced glutathione + H2O -> Cys Gly + L-Glutamate in the periplasm. Glutathione hydralase (periplasmic) (EC 3.4.19.13), encoded by AAFOLC_08735.
- GTP + H2O -> 2-Amino-4-hydroxy-6-(erythro-1,2,3-trihydroxypropyl)dihydropteridine triphosphate + Formate + H+ in the cytosol. GTP cyclohydrolase I (EC 3.5.4.16), encoded by AAFOLC_07470.
- 2-Amino-4-hydroxy-6-(erythro-1,2,3-trihydroxypropyl)dihydropteridine triphosphate + H2O -> Dihydroneopterin monophosphate + H+ + Diphosphate in the cytosol. Dihydroneopterin triphosphate pyrophosphatase (EC 3.6.1.67), encoded by AAFOLC_13445 or AAFOLC_21225.
- Dihydroneopterin monophosphate + H2O -> Dihydroneopterin + Phosphate in the cytosol. Dihydroneopterin monophosphate dephosphorylase (EC 3.6.1.-), encoded by AAFOLC_13445 or AAFOLC_21225.
- Dihydroneopterin <-> 6-hydroxymethyl dihydropterin + Glycolaldehyde in the cytosol. Dihydroneopterin aldolase reversible (EC 4.1.2.25), no gene assigned.
- 6-hydroxymethyl dihydropterin + ATP -> 6-hydroxymethyl-dihydropterin pyrophosphate + AMP + H+ in the cytosol. 6-hydroxymethyl-dihydropterin pyrophosphokinase (EC 2.7.6.3), encoded by AAFOLC_09005.
- GTP + 3 H2O -> 2,5-Diamino-6-(ribosylamino)-4-(3H)-pyrimidinone 5'-phosphate + Formate + 2 H+ + Diphosphate in the cytosol. GTP cyclohydrolase II (25drapp) (EC 3.5.4.25), encoded by AAFOLC_01495 or AAFOLC_17250.
- 2,5-Diamino-6-(ribosylamino)-4-(3H)-pyrimidinone 5'-phosphate + H2O + H+ -> 5-Amino-6-(5'-phosphoribosylamino)uracil + Ammonium in the cytosol. Diaminohydroxyphosphoribosylaminopryrimidine deaminase (25drapp) (EC 3.5.4.26), encoded by AAFOLC_15855.
- 5-Amino-6-(5'-phosphoribosylamino)uracil + H+ + Nicotinamide adenine dinucleotide phosphate - reduced -> 5-Amino-6-(5'-phosphoribitylamino)uracil + Nicotinamide adenine dinucleotide phosphate in the cytosol. 5-amino-6-(5-phosphoribosylamino)uracil reductase (EC 1.1.1.193), encoded by AAFOLC_15855.
- 5-Amino-6-(5'-phosphoribitylamino)uracil + H2O -> 4-(1-D-Ribitylamino)-5-aminouracil + Phosphate in the cytosol. Pyrimidine phosphatase (EC 3.1.3.-, 3.1.3.104), no gene assigned.
- ATP + GTP -> AMP + Guanosine 3'-diphosphate 5'-triphosphate + H+ in the cytosol. GTP diphosphokinase (EC 2.7.6.5), encoded by AAFOLC_15205.
- Guanosine 3'-diphosphate 5'-triphosphate + H2O -> GTP + Diphosphate in the cytosol. Guanosine 3'-diphosphate 5'-triphosphate 3'-diphosphatase (EC 3.1.7.2), encoded by AAFOLC_14895.
- 4-Methyl-5-(2-hydroxyethyl)-thiazole + ATP -> 4-Methyl-5-(2-phosphoethyl)-thiazole + ADP + H+ in the cytosol. Hydroxyethylthiazole kinase (EC 2.7.1.50), no gene assigned.
- 4-Amino-5-hydroxymethyl-2-methylpyrimidine + ATP -> 4-Amino-2-methyl-5-phosphomethylpyrimidine + ADP + H+ in the cytosol. Hydroxymethylpyrimidine kinase (ATP) (EC 2.7.1.49), encoded by AAFOLC_06630 or AAFOLC_13495.
- 3-Methyl-2-oxobutanoate + H2O + 5,10-Methylenetetrahydrofolate -> 2-Dehydropantoate + 5,6,7,8-Tetrahydrofolate in the cytosol. 3-methyl-2-oxobutanoate hydroxymethyltransferase (EC 2.1.2.11), encoded by AAFOLC_04890.
- 2-Dehydropantoate + H+ + Nicotinamide adenine dinucleotide phosphate - reduced -> Nicotinamide adenine dinucleotide phosphate + (R)-Pantoate in the cytosol. 2-dehydropantoate 2-reductase (EC 1.1.1.169), encoded by AAFOLC_08340 or AAFOLC_20465.
- Beta-Alanine + ATP + (R)-Pantoate -> AMP + H+ + (R)-Pantothenate + Diphosphate in the cytosol. Pantothenate synthase (EC 6.3.2.1), encoded by AAFOLC_13310.
- ATP + (R)-Pantothenate -> D-4'-Phosphopantothenate + ADP + H+ in the cytosol. Pantothenate kinase (EC 2.7.1.33), encoded by AAFOLC_03645.
- D-4'-Phosphopantothenate + CTP + L-Cysteine -> N-((R)-4-Phosphopantothenoyl)-L-cysteine + CMP + H+ + Diphosphate in the cytosol. Phosphopantothenate-cysteine ligase (EC 6.3.2.5), encoded by AAFOLC_21330.
- N-((R)-4-Phosphopantothenoyl)-L-cysteine + H+ -> CO2 + Pantetheine 4'-phosphate in the cytosol. Phosphopantothenoylcysteine decarboxylase (EC 4.1.1.36), encoded by AAFOLC_21330.
- ATP + H+ + Pantetheine 4'-phosphate -> Dephospho-CoA + Diphosphate in the cytosol. Pantetheine-phosphate adenylyltransferase (EC 2.7.7.3), encoded by AAFOLC_16025.
- ATP + Dephospho-CoA -> ADP + Coenzyme A + H+ in the cytosol. Dephospho-CoA kinase (EC 2.7.1.24), no gene assigned.
- H2O + Nicotinamide adenine dinucleotide -> AMP + 2 H+ + NMN in the cytosol. NAD diphosphatase (EC 3.6.1.22, 3.6.1.9), encoded by AAFOLC_02490 or AAFOLC_03605.
- H2O + NMN -> Ammonium + Nicotinate D-ribonucleotide in the cytosol. Nicotinamide-nucleotide amidase (EC 3.5.1.42), encoded by AAFOLC_15085.
- ATP + Nicotinamide adenine dinucleotide -> ADP + H+ + Nicotinamide adenine dinucleotide phosphate in the cytosol. NAD kinase (EC 2.7.1.23), encoded by AAFOLC_09500.
- ATP + Deamino-NAD+ + Ammonium -> AMP + H+ + Nicotinamide adenine dinucleotide + Diphosphate in the cytosol. NAD synthase (nh3) (EC 6.3.1.5, 6.3.5.1), encoded by AAFOLC_19435.
- H2O + NMN -> Phosphate + N Ribosylnicotinamide in the extracellular space. Nmn hydrolysis (EC 3.1.3.-, 3.1.3.5), encoded by AAFOLC_07645.
- H2O + Nicotinamide -> Nicotinate + Ammonium in the cytosol. Nicotinamidase (EC 3.5.1.19), encoded by AAFOLC_05750.
- ATP + H2O + Nicotinate + 5-Phospho-alpha-D-ribose 1-diphosphate -> ADP + Nicotinate D-ribonucleotide + Phosphate + Diphosphate in the cytosol. Nicotinic acid mononucleotide pyrophosphorylase (EC 6.3.4.21), encoded by AAFOLC_21795.
- O-Succinylbenzoyl-CoA -> Coenzyme A + 1,4-Dihydroxy-2-naphthoate in the cytosol. Naphthoate synthase (EC 4.1.3.36), encoded by AAFOLC_10710 or AAFOLC_14765 or AAFOLC_17880.
- H+ + N-Pantothenoylcysteine -> CO2 + Pantetheine in the cytosol. PNCDC (EC 4.1.1.30), encoded by AAFOLC_03645.
- ATP + Pyridoxal -> ADP + H+ + Pyridoxal 5'-phosphate in the cytosol. Pyridoxal kinase (EC 2.7.1.35), encoded by AAFOLC_06630.
- ATP + Pyridoxine -> ADP + H+ + Pyridoxine 5'-phosphate in the cytosol. Pyridoxine kinase (EC 2.7.1.35), encoded by AAFOLC_06630.
- H+ + L-Threonine O-3-phosphate -> D-1-Aminopropan-2-ol O-phosphate + CO2 in the cytosol. L threonine phosphate decarboxylase (EC 4.1.1.81), no gene assigned.
- S-Adenosyl-L-methionine + Nicotinamide adenine dinucleotide phosphate - reduced + L-Tyrosine -> P-Cresol + 5'-Deoxyadenosine + Dehydroglycine + H+ + L-Methionine + Nicotinamide adenine dinucleotide phosphate in the cytosol. Tyrosine lyase (EC 4.1.99.19), encoded by AAFOLC_22125.